A KEGG organism pathway
Organism: Methanomethylophilus alvi (Prokaryotes > Archaea > Thermoplasmatota > Methanomethylophilus)
The steps and any description are KEGG's general ones. This genome's genes are matched to them by orthology.

[Reactions]
  3-Oxohexanoyl-CoA <=> Butanoyl-CoA + Acetyl-CoA. Acetyl-CoA + Butanoyl-CoA <=> CoA + 3-Oxohexanoyl-CoA (R01177, EC 2.3.1.9). Catalysed by acetyl-CoA C-acetyltransferase: MMALV_05620, MMALV_16940.
  Acetoacetyl-CoA <=> Acetyl-CoA. 2 Acetyl-CoA <=> CoA + Acetoacetyl-CoA (R00238, EC 2.3.1.9). Catalysed by acetyl-CoA C-acetyltransferase: MMALV_05620, MMALV_16940.

The pathway described above: Fatty acid metabolism - Methanomethylophilus alvi
KEGG pathway max01212
Class: Pathway map
